Biosynthesis of cofactors - Paenibacillus stellifer (part 2 of 2)
KEGG pathway pste01240
Organism: Paenibacillus stellifer (Prokaryotes > Bacteria > Bacilli > Paenibacillus)
Projected from a reference pathway through KEGG orthologs, so not all of it need apply to this organism.
Only part of this genome's gene assignments is listed here.

Riboflavin biosynthesis, fungi, GTP => riboflavin/FMN/FAD (module M00911, partly present)
(7) 6,7-Dimethyl-8-(D-ribityl)lumazine => Riboflavin. Reaction R00066 (PSTEL_17775), as in step 7 of module M00125.
(8) Riboflavin => FMN. Reaction R00549 (PSTEL_16200), as in step 8 of module M00125.
(9) FMN => FAD. Reaction R00161 (PSTEL_16200), as in step 9 of module M00125.

Pimeloyl-ACP biosynthesis, BioC-BioH pathway, malonyl-ACP => pimeloyl-ACP (module M00572, partly present)
(1) Malonyl-[acyl-carrier protein] => Malonyl-[acp] methyl ester. Reaction R09543.
(2) Malonyl-[acp] methyl ester => 3-Ketoglutaryl-[acp] methyl ester. Malonyl-[acp] methyl ester + Malonyl-[acyl-carrier protein] <=> 3-Ketoglutaryl-[acp] methyl ester + CO2 + Acyl-carrier protein (R10115, EC 2.3.1.179). Catalysed by 3-oxoacyl-[acyl-carrier-protein] synthase II: PSTEL_12000, PSTEL_13320, PSTEL_21330.
(3) 3-Ketoglutaryl-[acp] methyl ester => 3-Hydroxyglutaryl-[acp] methyl ester. 3-Ketoglutaryl-[acp] methyl ester + NADPH + H+ <=> 3-Hydroxyglutaryl-[acp] methyl ester + NADP+ (R10116, EC 1.1.1.100). Catalysed by 3-oxoacyl-[acyl-carrier protein] reductase: PSTEL_10355, PSTEL_13305, PSTEL_13785, PSTEL_16110.
(4) 3-Hydroxyglutaryl-[acp] methyl ester => Enoylglutaryl-[acp] methyl ester. 3-Hydroxyglutaryl-[acp] methyl ester <=> Enoylglutaryl-[acp] methyl ester + H2O (R10117, EC 4.2.1.59). Catalysed by 3-hydroxyacyl-[acyl-carrier-protein] dehydratase: PSTEL_25145.
(5) Enoylglutaryl-[acp] methyl ester => Glutaryl-[acp] methyl ester. Enoylglutaryl-[acp] methyl ester + NADPH + H+ <=> Glutaryl-[acp] methyl ester + NADP+ (R10118, EC 1.3.1.10). Catalysed by enoyl-[acyl-carrier protein] reductase I: PSTEL_03435.
(6) Glutaryl-[acp] methyl ester => 3-Ketopimeloyl-[acp] methyl ester. Glutaryl-[acp] methyl ester + Malonyl-[acyl-carrier protein] <=> 3-Ketopimeloyl-[acp] methyl ester + CO2 + Acyl-carrier protein (R10119, EC 2.3.1.179). Catalysed by 3-oxoacyl-[acyl-carrier-protein] synthase II: PSTEL_12000, PSTEL_13320, PSTEL_21330.
(7) 3-Ketopimeloyl-[acp] methyl ester => 3-Hydroxypimeloyl-[acp] methyl ester. 3-Ketopimeloyl-[acp] methyl ester + NADPH + H+ <=> 3-Hydroxypimeloyl-[acp] methyl ester + NADP+ (R10120, EC 1.1.1.100). Catalysed by 3-oxoacyl-[acyl-carrier protein] reductase: PSTEL_10355, PSTEL_13305, PSTEL_13785, PSTEL_16110.
(8) 3-Hydroxypimeloyl-[acp] methyl ester => Enoylpimeloyl-[acp] methyl ester. 3-Hydroxypimeloyl-[acp] methyl ester <=> Enoylpimeloyl-[acp] methyl ester + H2O (R10121, EC 4.2.1.59). Catalysed by 3-hydroxyacyl-[acyl-carrier-protein] dehydratase: PSTEL_25145.
(9) Enoylpimeloyl-[acp] methyl ester => Pimeloyl-[acyl-carrier protein] methyl ester. Enoylpimeloyl-[acp] methyl ester + NADPH + H+ <=> Pimeloyl-[acyl-carrier protein] methyl ester + NADP+ (R10122, EC 1.3.1.10). Catalysed by enoyl-[acyl-carrier protein] reductase I: PSTEL_03435.
(10) Pimeloyl-[acyl-carrier protein] methyl ester => Pimeloyl-[acyl-carrier protein]. Reaction R09725.

De novo pyrimidine biosynthesis, glutamine (+ PRPP) => UMP (module M00051, partly present)
(1) L-Glutamine => Carbamoyl phosphate. 2 ATP + L-Glutamine + HCO3- + H2O <=> 2 ADP + Orthophosphate + L-Glutamate + Carbamoyl phosphate (R00575, EC 6.3.5.5). Catalysed by carbamoyl-phosphate synthase large subunit: PSTEL_19325.
(2) Carbamoyl phosphate => N-Carbamoyl-L-aspartate. Carbamoyl phosphate + L-Aspartate <=> Orthophosphate + N-Carbamoyl-L-aspartate (R01397, EC 2.1.3.2). Catalysed by aspartate carbamoyltransferase catalytic subunit: PSTEL_19340.
(3) N-Carbamoyl-L-aspartate => (S)-Dihydroorotate. (S)-Dihydroorotate + H2O <=> N-Carbamoyl-L-aspartate (R01993, EC 3.5.2.3). Catalysed by dihydroorotase: PSTEL_19335.
(4) (S)-Dihydroorotate => Orotate. (S)-Dihydroorotate + Quinone <=> Orotate + Hydroquinone (R01868, EC 1.3.5.2). Catalysed by dihydroorotate dehydrogenase: PSTEL_11140. Alternatively: (S)-Dihydroorotate + NAD+ <=> Orotate + H+ + NADH (R01869, EC 1.3.1.14). Catalysed by dihydroorotate dehydrogenase (NAD+) catalytic subunit: PSTEL_15405.
(5) Orotate + 5-Phospho-alpha-D-ribose 1-diphosphate => Orotidine 5'-phosphate. Orotidine 5'-phosphate + Diphosphate <=> Orotate + 5-Phospho-alpha-D-ribose 1-diphosphate (R01870, EC 2.4.2.10). Catalysed by orotate phosphoribosyltransferase: PSTEL_19315.
(6) Orotidine 5'-phosphate => UMP. Orotidine 5'-phosphate <=> UMP + CO2 (R00965, EC 4.1.1.23). Catalysed by orotidine-5'-phosphate decarboxylase: PSTEL_19320.

Siroheme biosynthesis, glutamyl-tRNA => siroheme (module M00846, partly present)
(1) L-Glutamyl-tRNA(Glu) => (S)-4-Amino-5-oxopentanoate. Reaction R04109 (PSTEL_20665), as in step 1 of module M00926.
(2) (S)-4-Amino-5-oxopentanoate => 5-Aminolevulinate. Reaction R02272 (PSTEL_03465, PSTEL_03590, PSTEL_20625), as in step 2 of module M00926.
(3) 5-Aminolevulinate => Porphobilinogen. Reaction R00036 (PSTEL_20630), as in step 3 of module M00926.
(4) Porphobilinogen => Hydroxymethylbilane. Reaction R00084 (PSTEL_20650), as in step 4 of module M00926.
(5) Hydroxymethylbilane => Uroporphyrinogen III. Reaction R03165 (PSTEL_25510, PSTEL_20645), as in step 5 of module M00926.
(6) Uroporphyrinogen III => Precorrin 2. 2 S-Adenosyl-L-methionine + Uroporphyrinogen III <=> 2 S-Adenosyl-L-homocysteine + Precorrin 2 (R03194, EC 2.1.1.107). Catalysed by uroporphyrin-III C-methyltransferase: PSTEL_23270; uroporphyrinogen III methyltransferase / synthase: PSTEL_20645.
(7) Precorrin 2 => Sirohydrochlorin. Precorrin 2 + NAD+ <=> Sirohydrochlorin + NADH + H+ (R03947, EC 1.3.1.76). Catalysed by precorrin-2 dehydrogenase: PSTEL_20655.
(8) Sirohydrochlorin => Siroheme. Reaction R02864.

Thiamine biosynthesis, prokaryotes, AIR (+ DXP/tyrosine) => TMP/TPP (module M00127, partly present)
(1) Sulfur-carrier protein => Adenylyl-[sulfur-carrier protein]. Reaction R07459.
(2) Adenylyl-[sulfur-carrier protein] => Thiocarboxy-[sulfur-carrier protein]. [Enzyme]-S-sulfanylcysteine + Adenylyl-[sulfur-carrier protein] + Reduced acceptor <=> AMP + Thiocarboxy-[sulfur-carrier protein] + [Enzyme]-cysteine + Acceptor (R07461, EC 2.8.1.4). Catalysed by tRNA uracil 4-sulfurtransferase: PSTEL_19620.
(3) New starting compound: L-Tyrosine => Iminoglycine. L-Tyrosine + S-Adenosyl-L-methionine + Reduced acceptor <=> Iminoglycine + 4-Cresol + 5'-Deoxyadenosine + L-Methionine + Acceptor (R10246, EC 4.1.99.19). Catalysed by 2-iminoacetate synthase: PSTEL_10085, PSTEL_13385.
(4) 1-Deoxy-D-xylulose 5-phosphate + Iminoglycine + Thiocarboxy-[sulfur-carrier protein] => 2-[(2R,5Z)-2-Carboxy-4-methylthiazol-5(2H)-ylidene]ethyl phosphate. 1-Deoxy-D-xylulose 5-phosphate + Iminoglycine + Thiocarboxy-[sulfur-carrier protein] <=> 2-[(2R,5Z)-2-Carboxy-4-methylthiazol-5(2H)-ylidene]ethyl phosphate + Sulfur-carrier protein + 2 H2O (R10247, EC 2.8.1.10). Catalysed by thiazole synthase: PSTEL_10080.
(5) 2-[(2R,5Z)-2-Carboxy-4-methylthiazol-5(2H)-ylidene]ethyl phosphate => 2-(2-Carboxy-4-methylthiazol-5-yl)ethyl phosphate. Reaction R09977.
(6) New starting compound: Aminoimidazole ribotide => 4-Amino-2-methyl-5-(phosphooxymethyl)pyrimidine. Aminoimidazole ribotide + S-Adenosyl-L-methionine <=> 4-Amino-2-methyl-5-(phosphooxymethyl)pyrimidine + 5'-Deoxyadenosine + L-Methionine + Formate + CO (R03472, EC 4.1.99.17). Catalysed by phosphomethylpyrimidine synthase: PSTEL_15280.
(7) 4-Amino-2-methyl-5-(phosphooxymethyl)pyrimidine => 4-Amino-5-hydroxymethyl-2-methylpyrimidine diphosphate. ATP + 4-Amino-2-methyl-5-(phosphooxymethyl)pyrimidine <=> ADP + 4-Amino-5-hydroxymethyl-2-methylpyrimidine diphosphate (R04509, EC 2.7.4.7). Catalysed by hydroxymethylpyrimidine/phosphomethylpyrimidine kinase: PSTEL_12695.
(8) 4-Amino-5-hydroxymethyl-2-methylpyrimidine diphosphate + 2-(2-Carboxy-4-methylthiazol-5-yl)ethyl phosphate => Thiamin monophosphate. 4-Amino-5-hydroxymethyl-2-methylpyrimidine diphosphate + 2-(2-Carboxy-4-methylthiazol-5-yl)ethyl phosphate <=> Thiamin monophosphate + Diphosphate + CO2 (R10712, EC 2.5.1.3). Catalysed by thiamine-phosphate pyrophosphorylase: thiE (PSTEL_12690).
(9) Thiamin monophosphate => Thiamin diphosphate. Reaction R00617.

Menaquinone biosynthesis, futalosine pathway (module M00930, partly present)
(1) Chorismate => 3-[(1-Carboxyvinyl)oxy]benzoate. Chorismate <=> 3-[(1-Carboxyvinyl)oxy]benzoate + H2O (R10666, EC 4.2.1.151). Catalysed by chorismate dehydratase: PSTEL_17510.
(2) 3-[(1-Carboxyvinyl)oxy]benzoate => 6-Amino-6-deoxyfutalosine. S-Adenosyl-L-methionine + 3-[(1-Carboxyvinyl)oxy]benzoate + H2O <=> 6-Amino-6-deoxyfutalosine + L-Methionine + HCO3- (R10667, EC 2.5.1.120). Catalysed by aminodeoxyfutalosine synthase: PSTEL_22320.
(3) 6-Amino-6-deoxyfutalosine => Futalosine. Reaction R10695.
(4) Futalosine => Dehypoxanthine futalosine. Futalosine + H2O <=> Dehypoxanthine futalosine + Hypoxanthine (R08587, EC 3.2.2.26). Catalysed by futalosine hydrolase: PSTEL_25845.
(5) Dehypoxanthine futalosine => Cyclic dehypoxanthine futalosine. Dehypoxanthine futalosine + S-Adenosyl-L-methionine <=> Cyclic dehypoxanthine futalosine + 5'-Deoxyadenosine + L-Methionine (R08588, EC 1.21.98.1). Catalysed by cyclic dehypoxanthinyl futalosine synthase: PSTEL_09090.
(6) Cyclic dehypoxanthine futalosine => 1,4-Dihydroxy-6-naphthoate. Cyclic dehypoxanthine futalosine <=> 1,4-Dihydroxy-6-naphthoate + Glycerone (R08589, EC 4.1.99.29). Catalysed by 5,8-dihydroxy-2-naphthoate synthase: PSTEL_25850.

Glutathione biosynthesis, glutamate => glutathione (module M00118, partly present)
(1) L-Glutamate => gamma-L-Glutamyl-L-cysteine. ATP + L-Glutamate + L-Cysteine <=> ADP + Orthophosphate + gamma-L-Glutamyl-L-cysteine (R00894, EC 6.3.2.2). Catalysed by glutamate---cysteine ligase: PSTEL_14510.
(2) gamma-L-Glutamyl-L-cysteine => Glutathione. ATP + gamma-L-Glutamyl-L-cysteine + Glycine <=> ADP + Orthophosphate + Glutathione (R00497, EC 6.3.2.3). Catalysed by glutamate---cysteine ligase / glutathione synthase: PSTEL_14510.

Further reactions
- Sirohydrochlorin => Cobalt-sirohydrochlorin. Sirohydrochlorin + Cobalt ion <=> Cobalt-sirohydrochlorin + 2 H+ (R05807, EC 4.99.1.3). Catalysed by sirohydrochlorin cobaltochelatase: PSTEL_04095.
- 1,4-Dihydroxy-2-naphthoate + all-trans-Polyprenyl diphosphate => Demethylmenaquinol. all-trans-Polyprenyl diphosphate + 1,4-Dihydroxy-2-naphthoate <=> Demethylmenaquinol + Diphosphate + CO2 (R10757, EC 2.5.1.74). Catalysed by 1,4-dihydroxy-2-naphthoate polyprenyltransferase: PSTEL_25635, PSTEL_25645.
- Demethylmenaquinol => Menaquinol. Demethylmenaquinol + S-Adenosyl-L-methionine <=> Menaquinol + S-Adenosyl-L-homocysteine (R09736, EC 2.1.1.163). Catalysed by demethylmenaquinone methyltransferase / 2-methoxy-6-polyprenyl-1,4-benzoquinol methylase: PSTEL_17525.
- 4-Hydroxybenzoate + all-trans-Polyprenyl diphosphate => 4-Hydroxy-3-polyprenylbenzoate. all-trans-Polyprenyl diphosphate + 4-Hydroxybenzoate <=> 4-Hydroxy-3-polyprenylbenzoate + Diphosphate (R05000, EC 2.5.1.39). Catalysed by 4-hydroxybenzoate polyprenyltransferase: PSTEL_02780, PSTEL_17520.
- 4-Hydroxy-3-polyprenylbenzoate => 2-Polyprenylphenol. 2-Polyprenylphenol + CO2 <=> 4-Hydroxy-3-polyprenylbenzoate (R04985, EC 4.1.1.98). Catalysed by flavin prenyltransferase: PSTEL_17515, PSTEL_18765.
- 2-Methoxy-6-all-trans-polyprenyl-1,4-benzoquinol => 5-Methoxy-2-methyl-3-(all-trans-polyprenyl)benzene-1,4-diol. S-Adenosyl-L-methionine + 2-Methoxy-6-all-trans-polyprenyl-1,4-benzoquinol <=> S-Adenosyl-L-homocysteine + 5-Methoxy-2-methyl-3-(all-trans-polyprenyl)benzene-1,4-diol (R09737, EC 2.1.1.201). Catalysed by demethylmenaquinone methyltransferase / 2-methoxy-6-polyprenyl-1,4-benzoquinol methylase: PSTEL_17525.
- Cob(II)yrinate a,c diamide => Adenosyl cobyrinate a,c diamide. 2 ATP + 2 Cob(II)yrinate a,c diamide + [Reduced NADPH---hemoprotein reductase] <=> 2 Triphosphate + 2 Adenosyl cobyrinate a,c diamide + [Oxidized NADPH---hemoprotein reductase] (R12184, EC 2.5.1.17). Catalysed by cob(I)alamin adenosyltransferase: PSTEL_09040.
- D-Fructose 6-phosphate => D-Mannose 6-phosphate. D-Mannose 6-phosphate <=> D-Fructose 6-phosphate (R00772, EC 5.3.1.8). Catalysed by mannose-6-phosphate isomerase: PSTEL_07335.
- D-Glucose 1-phosphate => UDP-glucose. UTP + D-Glucose 1-phosphate <=> Diphosphate + UDP-glucose (R00289, EC 2.7.7.9). Catalysed by UTP--glucose-1-phosphate uridylyltransferase: PSTEL_03190, PSTEL_05735, PSTEL_24570.
- UDP-glucose => UDP-glucuronate. UDP-glucose + H2O + 2 NAD+ <=> UDP-glucuronate + 2 NADH + 2 H+ (R00286, EC 1.1.1.22). Catalysed by UDPglucose 6-dehydrogenase: PSTEL_05780, PSTEL_20670.
- 2-Oxo-3-hydroxy-4-phosphobutanoate <=> O-Phospho-4-hydroxy-L-threonine. O-Phospho-4-hydroxy-L-threonine + 2-Oxoglutarate <=> 2-Oxo-3-hydroxy-4-phosphobutanoate + L-Glutamate (R05085, EC 2.6.1.52). Catalysed by phosphoserine aminotransferase: PSTEL_09215.
- Pyridoxine phosphate => Pyridoxal phosphate. Pyridoxine phosphate + Oxygen <=> Hydrogen peroxide + Pyridoxal phosphate (R00278, EC 1.4.3.5). Catalysed by pyridoxamine 5'-phosphate oxidase: PSTEL_10325.
- Thiamin monophosphate => Thiamine. Thiamin monophosphate + H2O <=> Thiamine + Orthophosphate (R02135, EC 3.1.3.1). Catalysed by alkaline phosphatase: PSTEL_13675.
- Thiamine => Thiamin diphosphate. ATP + Thiamine <=> AMP + Thiamin diphosphate (R00619, EC 2.7.6.2). Catalysed by thiamine pyrophosphokinase: PSTEL_15585.
- Dethiobiotin => Biotin. Dethiobiotin + Sulfur donor + 2 S-Adenosyl-L-methionine + 2 e- + 2 H+ <=> Biotin + 2 L-Methionine + 2 5'-Deoxyadenosine (R01078, EC 2.8.1.6). Catalysed by biotin synthase: PSTEL_11965, PSTEL_13390.
- 3-Aminopropanal => beta-Alanine. 3-Aminopropanal + NAD+ + H2O <=> beta-Alanine + NADH + H+ (R00904, EC 1.2.1.3). Catalysed by aldehyde dehydrogenase (NAD+): PSTEL_05215.
- D-Ribose 5-phosphate + D-Glyceraldehyde 3-phosphate + L-Glutamine => Pyridoxal phosphate. D-Ribose 5-phosphate + D-Glyceraldehyde 3-phosphate + L-Glutamine <=> Pyridoxal phosphate + L-Glutamate + 3 H2O + Orthophosphate (R10089, EC 4.3.3.6). Catalysed by pyridoxal 5'-phosphate synthase pdxS subunit: PSTEL_00770; pyridoxal 5'-phosphate synthase pdxT subunit: PSTEL_00775.
- 4-Amino-4-deoxychorismate => 4-Aminobenzoate. 4-Amino-4-deoxychorismate <=> 4-Aminobenzoate + Pyruvate (R05553, EC 4.1.3.38). Catalysed by 4-amino-4-deoxychorismate lyase: PSTEL_00375.
- Phylloquinone => Phylloquinol. Phylloquinone + NADH + H+ <=> Phylloquinol + NAD+ (R03816, EC 1.6.5.2). Catalysed by NAD(P)H dehydrogenase (quinone): PSTEL_26190; NAD(P)H dehydrogenase (quinone): PSTEL_10255, PSTEL_26185.
- Heme => Heme O. Heme + H2O + trans,trans-Farnesyl diphosphate <=> Heme O + Diphosphate (R07411, EC 2.5.1.141). Catalysed by heme o synthase: PSTEL_22450.
- Heme O => Heme A. Heme O + H2O + 2 Acceptor <=> Heme A + 2 Reduced acceptor (R07412, EC 1.17.99.9). Catalysed by heme a synthase: PSTEL_22390.
- GTP => 7,8-Dihydroneopterin 3'-triphosphate. GTP + H2O <=> 7,8-Dihydroneopterin 3'-triphosphate + Formate (R00424, EC 3.5.4.16). Catalysed by GTP cyclohydrolase IA: PSTEL_03380.
- 7,8-Dihydroneopterin 3'-triphosphate => 6-Pyruvoyltetrahydropterin. 7,8-Dihydroneopterin 3'-triphosphate <=> 6-Pyruvoyltetrahydropterin + Triphosphate (R04286, EC 4.2.3.12). Catalysed by 6-pyruvoyltetrahydropterin/6-carboxytetrahydropterin synthase: PSTEL_15070.
- 4-Methyl-5-(2-phosphooxyethyl)thiazole + 4-Amino-5-hydroxymethyl-2-methylpyrimidine diphosphate => Thiamin monophosphate. 4-Amino-5-hydroxymethyl-2-methylpyrimidine diphosphate + 4-Methyl-5-(2-phosphooxyethyl)thiazole <=> Diphosphate + Thiamin monophosphate (R03223, EC 2.5.1.3). Catalysed by thiamine-phosphate pyrophosphorylase: thiE.
- Menaquinone => Menaquinol. Menaquinone + H+ + NADH <=> Menaquinol + NAD+ (R02964, EC 1.6.5.2). Catalysed by NAD(P)H dehydrogenase (quinone): PSTEL_26190; NAD(P)H dehydrogenase (quinone): PSTEL_10255, PSTEL_26185.
- NAD+ => NADP+. ATP + NAD+ <=> ADP + NADP+ (R00104, EC 2.7.1.23). Catalysed by NAD+ kinase: ppnK (PSTEL_22520).
- Dihydrofolate <=> Folate. Dihydrofolate + NAD+ <=> Folate + NADH + H+ (R02235, EC 1.5.1.3). Catalysed by dihydrofolate reductase: PSTEL_15545.
- Folate => Tetrahydrofolate. Tetrahydrofolate + 2 NAD+ <=> Folate + 2 NADH + 2 H+ (R00937, EC 1.5.1.3). Catalysed by dihydrofolate reductase: PSTEL_15545.
- Tetrahydrofolate <=> THF-L-glutamate. ATP + Tetrahydrofolate + L-Glutamate <=> ADP + Orthophosphate + THF-L-glutamate (R00942, EC 6.3.2.17). Catalysed by dihydrofolate synthase / folylpolyglutamate synthase: PSTEL_20585.
- Folate => Tetrahydrofolate. Tetrahydrofolate + 2 NADP+ <=> Folate + 2 NADPH + 2 H+ (R00940, EC 1.5.1.3). Catalysed by dihydrofolate reductase: PSTEL_15545.
- Dihydrofolate <=> Folate. Dihydrofolate + NADP+ <=> Folate + NADPH + H+ (R02236, EC 1.5.1.3). Catalysed by dihydrofolate reductase: PSTEL_15545.
- 4-Amino-5-hydroxymethyl-2-methylpyrimidine => 4-Amino-2-methyl-5-(phosphooxymethyl)pyrimidine. ATP + 4-Amino-5-hydroxymethyl-2-methylpyrimidine <=> ADP + 4-Amino-2-methyl-5-(phosphooxymethyl)pyrimidine (R03471, EC 2.7.1.49). Catalysed by hydroxymethylpyrimidine/phosphomethylpyrimidine kinase: PSTEL_12695.
- 5-(2-Hydroxyethyl)-4-methylthiazole => 4-Methyl-5-(2-phosphooxyethyl)thiazole. ATP + 5-(2-Hydroxyethyl)-4-methylthiazole <=> ADP + 4-Methyl-5-(2-phosphooxyethyl)thiazole (R04448, EC 2.7.1.50). Catalysed by hydroxyethylthiazole kinase: PSTEL_12705.
- Enzyme N6-(dihydrolipoyl)lysine <=> Enzyme N6-(lipoyl)lysine. Enzyme N6-(dihydrolipoyl)lysine + NAD+ <=> Enzyme N6-(lipoyl)lysine + NADH + H+ (R07618, EC 1.8.1.4). Catalysed by dihydrolipoyl dehydrogenase: PSTEL_15555, PSTEL_18065.
- Pyridoxal <=> Pyridoxal phosphate. ATP + Pyridoxal <=> ADP + Pyridoxal phosphate (R00174, EC 2.7.1.35). Catalysed by pyridoxine kinase: PSTEL_13625.
- L-Methionine => S-Adenosyl-L-methionine. Orthophosphate + Diphosphate + S-Adenosyl-L-methionine <=> ATP + L-Methionine + H2O (R00177, EC 2.5.1.6). Catalysed by S-adenosylmethionine synthetase: PSTEL_25085.
- Nicotinate => Nicotinate D-ribonucleotide. Nicotinate D-ribonucleotide + Diphosphate + ADP + Orthophosphate <=> Nicotinate + 5-Phospho-alpha-D-ribose 1-diphosphate + ATP + H2O + H+ (R01724, EC 6.3.4.21). Catalysed by nicotinate phosphoribosyltransferase: PSTEL_15975, PSTEL_16945.
- Cob(I)alamin => Cobamide coenzyme. ATP + Cob(I)alamin <=> Triphosphate + Cobamide coenzyme (R01492, EC 2.5.1.17). Catalysed by cob(I)alamin adenosyltransferase: PSTEL_09040.
- Pyridoxine <=> Pyridoxine phosphate. ATP + Pyridoxine <=> ADP + Pyridoxine phosphate (R01909, EC 2.7.1.35). Catalysed by pyridoxine kinase: PSTEL_13625.
- L-Cysteine => [Enzyme]-S-sulfanylcysteine. [Enzyme]-cysteine + L-Cysteine <=> [Enzyme]-S-sulfanylcysteine + L-Alanine (R07460, EC 2.8.1.7). Catalysed by cysteine desulfurase: PSTEL_19625, PSTEL_20185.
- Octanoic acid => [Lipoyl-carrier protein E2]-N6-octanoyl-L-lysine. ATP + Octanoic acid + Lipoyl-carrier protein E2 <=> [Lipoyl-carrier protein E2]-N6-octanoyl-L-lysine + AMP + Diphosphate (R12429, EC 6.3.1.20). Catalysed by lipoate---protein ligase: PSTEL_07165.
- 7,8-Dihydrobiopterin => Tetrahydrobiopterin. Tetrahydrobiopterin + NADP+ <=> 7,8-Dihydrobiopterin + NADPH + H+ (R11765, EC 1.5.1.3). Catalysed by dihydrofolate reductase: PSTEL_15545.
- THF-polyglutamate <=> THF-polyglutamate. ATP + THF-polyglutamate(n) + L-Glutamate <=> ADP + Orthophosphate + THF-polyglutamate(n+1) (R04241, EC 6.3.2.17). Catalysed by dihydrofolate synthase / folylpolyglutamate synthase: PSTEL_20585.

Modules complete in this genome
- Riboflavin biosynthesis, plants and bacteria, GTP => riboflavin/FMN/FAD (M00125)
- Tetrahydrofolate biosynthesis, GTP => THF (M00126)
- Adenine ribonucleotide biosynthesis, IMP => ADP,ATP (M00049)
- Pyrimidine ribonucleotide biosynthesis, UMP => UDP/UTP,CDP/CTP (M00052)
- C1-unit interconversion, prokaryotes (M00140)
- NAD biosynthesis, aspartate => quinolinate => NAD (M00115)
- Pantothenate biosynthesis, valine/L-aspartate => pantothenate (M00119)
- Coenzyme A biosynthesis, pantothenate => CoA (M00120)
- Heme biosynthesis, archaea, siroheme => heme (M00847)
- Lipoic acid biosynthesis, plants and bacteria, octanoyl-ACP => dihydrolipoyl-E2/H (M00881)
- Molybdenum cofactor biosynthesis, GTP => molybdenum cofactor (M00880)
- Heme biosynthesis, bacteria, glutamyl-tRNA => coproporphyrin III => heme (M00926)
- Pyridoxal phosphate biosynthesis, R5P + glyceraldehyde-3P + glutamine => pyridoxal-P (M00916)
